One subsystem of AGORA2 Staphylococcus epidermidis VCU081, a genome-scale metabolic model of Staphylococcus epidermidis VCU081, version 2.01: 7 reactions and 14 genes.

reaction | equation | compartment | EC | gene rule | PMID
3, 4-Dihydroxyphenylethyleneglycol:NAD+ Oxidoreductase | 3,4-Dihydroxymandelaldehyde + H+ + NADH ⇌ 3,4-Dihydroxyphenylethyleneglycol + NAD+ | cytosol | 1.1.1.1 | WP_002468895.1 or WP_001829310.1 or SEVCU081_RS00405 or WP_001832329.1 or SEVCU081_RS02610 | -
2-oxo-hept-3-ene-1,7-dioate hydratase | 2-Oxohept-3-ene-1,7-dioate + H2O → 2,4-Dihydroxyhept-2-enedioate | cytosol | 4.2.1.- | SEVCU081_RS06715 | -
prephenate dehydrogenase | NAD+ + Prephenate → 3-(4-hydroxyphenyl)pyruvate + CO2 + NADH | cytosol | 1.3.1.12 | 904326.3.324_15.peg | -
4-Hydroxyphenylpyruvate:oxygen oxidoreductase (decarboxylating) | 2 3-(4-hydroxyphenyl)pyruvate + O2 → 2 4-hydroxyphenylacetate + 2 CO2 | cytosol | - | EQW00_RS02175 [WP_001832342.1] | -
Tyrosine Transaminase | 2-Oxoglutarate + L-tyrosine ⇌ 3-(4-hydroxyphenyl)pyruvate + L-glutamate | cytosol | 2.6.1.1, 2.6.1.5, 2.6.1.57, 2.6.1.9 | 904326.3.571_21.peg | -
PrephenateNADP+ oxidoreductase(decarboxylating) | NADP+ + Prephenate → 3-(4-hydroxyphenyl)pyruvate + CO2 + NADPH | cytosol | 1.3.1.13 | EQW00_RS07430 [WP_001831297.1] or SEVCU081_RS09315 | -
ATP:[protein]-L-tyrosine O-phosphotransferase (receptor-type) | ATP + H+ + Protein tyrosine ⇌ Protein Tyrosine Phosphate + ADP | cytosol | - | WP_002439609.1 or WP_002469221.1 or WP_002440376.1 | -

Genes: WP_002468895.1, WP_001829310.1, SEVCU081_RS00405, WP_001832329.1, SEVCU081_RS02610, EQW00_RS02175, SEVCU081_RS06715, 904326.3.324_15.peg, EQW00_RS07430, SEVCU081_RS09315, WP_002439609.1, WP_002469221.1, WP_002440376.1, 904326.3.571_21.peg

Subsystem: Tyrosine metabolism